One subsystem of SRR9220565.asm1 (Gibbons-Lab/2021_microbiome_course_data), a genome-scale metabolic model of an organism or community that the file does not name: 5 reactions and 8 genes.
The model file names no subsystems; reactions are grouped by the subsystem or pathway that their identifiers have in BiGG, VMH, KEGG or MetaCyc, so a group may be only a fragment of its pathway.

reaction | equation | compartment | EC | gene rule | PMID
L-Tryptophan decarboxy-lyase | H+ + L-Tryptophan → CO2 + Tryptamine cytosol | cytosol | 4.1.1.28 | - | -
Tryptamine:oxygen oxidoreductase(deaminating)(flavin-containing) | H2O + O2 + Tryptamine cytosol → Hydrogen peroxide + Indole 3 acetaldehyde + Ammonium | cytosol | 1.4.3.21, 1.4.3.22, 1.4.3.4, 1.4.3.5, 1.4.3.6, 1.5.3.17 | k141_15_12 | -
Aldehyde dehydrogenase (indole-3-acetaldehyde, NAD) | H2O + Indole 3 acetaldehyde + NAD+ → 2 H+ + Indole 3 acetate + NADH | cytosol | 1.2.1.3 | k141_189_6 or k141_215_51 | -
ODH2E | 2 Oxoadipate + CoA + NAD+ → CO2 + Glutaryl-CoA mitochondria + NADH | cytosol | - | k141_73_24 | -
Tryptophan transaminase | 2-Oxoglutarate + L-Tryptophan ⇌ L-Glutamate + Indolepyruvate | cytosol | 2.6.1.27 | k141_168_20 or k141_203_47 or k141_46_21 or k141_46_93 | -

Subsystem: Tryptophan metabolism